699186.6 (emmamglass/PATHGENN): Fructose and mannose metabolism
Organism: Enterococcus faecalis R712
16 reactions and 65 genes.
The model file names no subsystems; reactions are grouped by the subsystem or pathway that their identifiers have in BiGG, VMH, KEGG or MetaCyc, so a group may be only a fragment of its pathway.
Identifiers like efa:EF0461 are KEGG genes, often of other species, which seem to stand in for this genome's matching genes.

1. Protein-N(pai)-phosphohistidine:sugar N(pai)-phosphotransferase (rxn15351_c), EC 2.7.1.69
   beta-D-Mannose + Protein N-pros-phosphohistidine <=> D-mannose-6-phosphate + Protein histidine  (cytosol)
   Genes: efa:EF0461 or efa:EF3210 or slq:M495_21515 or efi:OG1RF_10549 or bcir:C2I06_15405 or lpq:AF91_15385 or efa:EF0021 or lzh:D1B17_12095 or efa:EF0816 or smu:SMU_103 or efa:EF0815 or efa:EF3136 or tto:Thethe_01740 or efi:OG1RF_10340 or efa:EF1803 or bcl:ABC4073 or lca:LSEI_2776 or efa:EF3138 or efa:EF0456 or tto:Thethe_01739 or efa:EF3139 or efa:EF1830 or bcir:C2I06_15495 or efa:EF0022 or ctyk:CTK_C03120 or efc:EFAU004_01498 or efa:EF0020 or efa:EF1802 or efa:EF3213 or efa:EF3212 or lros:LROSL1_0756 or efs:EFS1_0017 or ssb:SSUBM407_0391 or lalw:BTM29_03550 or efa:EF1801

2. D-mannose-6-phosphate aldose-ketose-isomerase (rxn32684_c), EC 5.3.1.8
   D-mannose-6-phosphate <=> 6-O-phosphonato-beta-D-fructofuranose  (cytosol)
   Genes: efi:OG1RF_11968

3. D-allulose-6-phosphate 3-epimerase (rxn15899_c), EC 5.1.3.-
   Allulose 6-phosphate <=> 6-O-phosphonato-beta-D-fructofuranose  (cytosol)
   Genes: efi:OG1RF_11237

4. ATP:D-fructose 6-phosphotransferase (rxn32658_c), EC 2.7.1.1, 2.7.1.4
   ATP + D-Fructose <=> ADP + H+ + 6-O-phosphonato-beta-D-fructofuranose  (cytosol)
   Genes: efa:EF1179

5. D-Mannitol-1-Phosphate:Nad+ 5-Oxidoreductase (rxn15354_c), EC 1.1.1.140
   NAD + D-mannitol-1-phosphate <=> NADH + H+ + 6-O-phosphonato-beta-D-fructofuranose  (cytosol)
   Genes: efa:EF0413

6. D-Mannose 6-phosphate 1,6-phosphomutase (rxn32754_c), EC 5.4.2.8
   D-Mannose1-phosphate <=> D-mannose-6-phosphate  (cytosol)
   Genes: efd:EFD32_0496

7. Protein-N(pai)-phosphohistidine:sugar N(pai)-phosphotransferase (rxn06983_c), EC 2.7.1.69
   Sorbitol + Protein N-pros-phosphohistidine <=> D-mannitol-1-phosphate + Protein histidine  (cytosol)
   Genes: efa:EF3305 or efl:EF62_0365 or efa:EF3307 or efa:EF2603

8. D-sorbitol-6-phosphate:NAD 2-oxidoreductase (rxn15656_c), EC 1.1.1.140
   NAD + D-mannitol-1-phosphate <=> NADH + H+ + D-fructose-6-phosphate  (cytosol)
   Genes: efl:EF62_0369

9. Protein-N(pai)-phosphohistidine:sugar N(pai)-phosphotransferase (rxn06348_c), EC 2.7.1.69
   D-Fructose + Protein N-pros-phosphohistidine <=> D-fructose-1-phosphate + Protein histidine  (cytosol)
   Genes: efa:EF0694 or efa:EF0695 or efs:EFS1_1273 or ene:ENT_09070 or ssa:SSA_0222 or crn:CAR_c23180 or efa:EF0717 or efl:EF62_1897

10. Fructose-1-Phosphate Kinase (rxn30019_c), EC 2.7.1.56
   ATP + D-fructose-1-phosphate <=> ADP + H+ + D-fructose-1,6-bisphosphate  (cytosol)
   Genes: efa:EF0693 or efl:EF62_1104

11. D-Fructose 1-phosphate D-glyceraldehyde-3-phosphate-lyase (rxn38459_c), EC 4.1.2.13
   D-fructose-1-phosphate <=> Glycerone-phosphate + D-Glyceraldehyde  (cytosol)
   Genes: efa:EF1167

12. Protein-N(pai)-phosphohistidine:sugar N(pai)-phosphotransferase (rxn06224_c), EC 2.7.1.69
   D-Mannitol + Protein N-pros-phosphohistidine <=> 1-O-phosphonato-D-mannitol + Protein histidine  (cytosol)
   Genes: dat:HRM2_08670 or efl:EF62_0740 or efl:EF62_0743 or efi:OG1RF_10292 or efa:EF0412

13. Protein-N(pai)-phosphohistidine:sugar N(pai)-phosphotransferase (rxn06578_c), EC 2.7.1.69
   L-Sorbose + Protein N-pros-phosphohistidine <=> L-Sorbose 1P + Protein histidine  (cytosol)
   Genes: cdy:F3K33_23370

14. D-Allose-6-Phosphate Aldose-Ketose-Isomerase (rxn08113_c), EC 5.3.1.-
   D-Allose 6-phosphate <=> Allulose 6-phosphate  (cytosol)
   Genes: sgg:SGGBAA2069_c19340

15. beta-D-Fructan fructohydrolase (rxn15088_c), EC 3.2.1.80
   Levan + H2O <=> D-Fructose  (cytosol)
   Genes: lcz:LCAZH_0407

16. Mannose-1-Phosphate Guanylyltransferase (rxn33633_c), EC 2.7.7.13
   D-Mannose1-phosphate + GTP => PPi + GDP-mannose  (cytosol)
   Genes: ful:C4N20_04100